L-isoleucine biosynthesis IV in an organism or community that the file does not name
Subsystem of akk_GCF_023516715.1 (Zhangjyfree/fast-mic-manuscript), a genome-scale metabolic model of an organism or community that the file does not name. It holds 15 reactions and 4 genes.

1. L-Leucine:2-oxoglutarate aminotransferase (rxn00806_c0), EC 2.6.1.42
   2-Oxoglutarate + L-Leucine <-> L-Glutamate + 4MOP  (cytosol)
   KEGG R01090; MetaNetX MNXR96229

2. L-Valine:2-oxoglutarate aminotransferase (rxn00903_c0), EC 2.6.1.42
   2-Oxoglutarate + L-Valine <-> L-Glutamate + 3-Methyl-2-oxobutanoate  (cytosol)
   KEGG R01214; MetaNetX MNXR96230

3. L-Isoleucine:2-oxoglutarate aminotransferase (rxn01575_c0), EC 2.6.1.42
   2-Oxoglutarate + L-Isoleucine <-> L-Glutamate + 3MOP  (cytosol)
   KEGG R02199; MetaNetX MNXR96228

4. 2,3-Dihydroxy-3-methylbutanoate hydro-lyase (rxn00898_c0), EC 4.2.1.9
   2,3-Dihydroxy-isovalerate -> H2O + 3-Methyl-2-oxobutanoate  (cytosol)
   Genes: NZ_JAMGSI010000002_1_150
   KEGG R01209; MetaNetX MNXR106867

5. (R)-2,3-Dihydroxy-3-methylbutanoate hydro-lyase (rxn15467_c0), EC 4.2.1.9
   (2R)-2,3-dihydroxy-3-methylbutanoate -> H2O + 3-Methyl-2-oxobutanoate  (cytosol)
   Genes: NZ_JAMGSI010000002_1_150

6. pyruvate:pyruvate acetaldehydetransferase (decarboxylating) (rxn00003_c0), EC 2.2.1.6
   H+ + 2 Pyruvate -> CO2 + ALCTT  (cytosol)
   Genes: NZ_JAMGSI010000001_1_463
   KEGG R00006; MetaNetX MNXR106335

7. 2-Acetolactate pyruvate-lyase (carboxylating) (rxn02185_c0), EC 2.2.1.6
   ALCTT + TPP <-> Pyruvate + 2-Hydroxyethyl-ThPP  (cytosol)
   Genes: NZ_JAMGSI010000001_1_463
   KEGG R03050; MetaNetX MNXR107912

8. pyruvate:thiamin diphosphate acetaldehydetransferase (decarboxylating) (rxn00011_c0), EC 2.2.1.6
   H+ + Pyruvate + TPP -> CO2 + 2-Hydroxyethyl-ThPP  (cytosol)
   Genes: NZ_JAMGSI010000001_1_463 and NZ_JAMGSI010000002_1_395
   KEGG R00014; MetaNetX MNXR102428

9. (S)-2-Aceto-2-hydroxybutanoate pyruvate-lyase (carboxylating) (rxn03194_c0), EC 2.2.1.6
   2-Hydroxyethyl-ThPP + 2-Oxobutyrate <-> TPP + 2-Aceto-2-hydroxybutanoate  (cytosol)
   Genes: NZ_JAMGSI010000001_1_463

10. (S)-2-Acetolactate pyruvate-lyase (carboxylating) (rxn15491_c0), EC 2.2.1.6
   TPP + (2S)-2-hydroxy-2-methyl-3-oxobutanoate <-> Pyruvate + 2-Hydroxyethyl-ThPP  (cytosol)
   Genes: NZ_JAMGSI010000001_1_463

11. pyruvate:2-oxobutanoate acetaldehydetransferase (decarboxylating) (rxn08043_c0), EC 2.2.1.6
   H+ + Pyruvate + 2-Oxobutyrate -> CO2 + 2-Aceto-2-hydroxybutanoate  (cytosol)
   Genes: NZ_JAMGSI010000001_1_463

12. ketol-acid reductoisomerase (2-Acetolactate) (rxn08764_c0), EC 1.1.1.86
   H+ + NADPH + 2-Aceto-2-hydroxybutanoate <-> NADP + 2,3-Dihydroxy-3-methylvalerate  (cytosol)
   Genes: NZ_JAMGSI010000002_1_118

13. (R)-2,3-Dihydroxy-3-methylpentanoate hydro-lyase (rxn03437_c0), EC 4.2.1.9
   2,3-Dihydroxy-3-methylvalerate -> H2O + 3MOP  (cytosol)
   Genes: NZ_JAMGSI010000002_1_150

14. dihydroxy-acid dehydratase (2,3-dihydroxy-3-methylpentanoate) (rxn09889_c0), EC 4.2.1.9
   2,3-Dihydroxy-3-methylvalerate -> H2O + (R)-2-Oxo-3-methylpentanoate  (cytosol)
   Genes: NZ_JAMGSI010000002_1_150

15. pyruvate:pyruvate acetaldehydetransferase (decarboxylating) (rxn15021_c0), EC 2.2.1.6
   H+ + 2 Pyruvate -> CO2 + (2S)-2-hydroxy-2-methyl-3-oxobutanoate  (cytosol)
   Genes: NZ_JAMGSI010000001_1_463

Genes: NZ_JAMGSI010000001_1_463, NZ_JAMGSI010000002_1_395, NZ_JAMGSI010000002_1_150, NZ_JAMGSI010000002_1_118